One subsystem of 2015_04_28_model (marichards/methanococcus), a genome-scale metabolic model of an organism or community that the file does not name: 28 reactions and 22 genes.
The model file names no subsystems; reactions are grouped by the subsystem or pathway that their identifiers have in BiGG, VMH, KEGG or MetaCyc, so a group may be only a fragment of its pathway.

1. ATP:nucleoside-diphosphate phosphatransferase, EC 2.7.4.6
   ATP + dUDP <-> ADP + dUTP  (cytosol)
   Genes: mmp0283
   KEGG R02331

2. dUTP nucleotidohydrolase, EC 3.6.1.19, 3.6.1.23
   H2O + dUTP -> PPi + dUMP  (cytosol)
   Genes: mmp1075
   KEGG R02100

3. 5,10-Methylenetetrahydrofolate:dUMP C-methyltransferase, EC 2.1.1.45
   dUMP + 5-10-Methylenetetrahydrofolate -> dTMP + Dihydrofolate  (cytosol)
   Genes: mmp1379 or mmp0986
   KEGG R02101

4. ATP:dTMP phosphotransferase, EC 2.7.4.12, 2.7.4.9
   ATP + dTMP <-> ADP + dTDP  (cytosol)
   Genes: mmp1034
   KEGG R02094

5. ATP:nucleoside-diphosphate phosphatransferase, EC 2.7.4.6
   ATP + dTDP <-> ADP + TTP  (cytosol)
   Genes: mmp0283
   KEGG R02093

6. Cytosine aminohydrolase, EC 3.5.4.1
   H + H2O + Cytosine -> NH3 + Uracil  (cytosol)
   Genes: mmp0869
   KEGG R00974

7. UMP:pyrophosphate phosphoribosyltransferase, EC 2.4.2.9
   Uracil + PRPP -> PPi + UMP  (cytosol)
   Genes: mmp0680
   KEGG R00966

8. ATP:nucleoside-phosphate phosphotransferase, EC 2.7.4.4, 2.7.4.14, 2.7.4.22, 2.7.4.-
   ATP + UMP -> ADP + UDP  (cytosol)
   Genes: mmp0385
   KEGG R00158

9. Uracil hydro-lyase (adding D-ribose 5-phosphate), EC 4.2.1.70
   ribose-5-phosphate + Uracil -> H2O + Pseudouridine_5'-phosphate  (cytosol)
   Genes: mmp0268
   KEGG R01055

10. ATP:nucleoside-diphosphate phosphatransferase, EC 2.7.4.6
   ATP + UDP <-> ADP + UTP  (cytosol)
   Genes: mmp0283
   KEGG R00156

11. UTP:ammonia ligase(ADP-forming), EC 6.3.4.2
   ATP + NH3 + UTP <-> 2 H + Phosphate + ADP + CTP  (cytosol)
   Genes: mmp0893
   KEGG R00571

12. ATP:nucleoside-diphosphate phosphatransferase, EC 2.7.4.6
   ATP + CDP <-> ADP + CTP  (cytosol)
   Genes: mmp0283
   KEGG R00570

13. Ribonucleotide reductase: CTP, EC 1.17.4.2
   Reduced thioredoxin + CTP -> Oxidized thioredoxin + H2O + dCTP  (cytosol)
   Genes: mmp0227
   KEGG R02022

14. ATP:nucleoside-diphosphate phosphatransferase, EC 2.7.4.6
   ATP + dCDP <-> ADP + dCTP  (cytosol)
   Genes: mmp0283
   KEGG R02326

15. TRDR, EC 1.6.4.5, 1.8.1.9
   H + Oxidized thioredoxin + NADPH <-> Reduced thioredoxin + NADP  (cytosol)
   Genes: mmp0959
   KEGG R02016

16. Ribonucleotide reductase: UTP, EC 1.17.4.2
   Reduced thioredoxin + UTP -> Oxidized thioredoxin + H2O + dUTP  (cytosol)
   Genes: mmp0227
   KEGG R02023

17. UTP:ammonia ligase(ADP-forming), EC 6.3.4.2
   H2O + ATP + L-Glutamine + UTP -> 2 H + Phosphate + ADP + CTP + L-Glutamate  (cytosol)
   Genes: mmp0893
   KEGG R00573

18. P1,P4-Bis(5'-nucleosyl)-tetraphosphate nucleotidohydrolase, EC 3.6.1.17
   H2O + UppppU -> UMP + UTP  (cytosol)
   Genes: mmp0331
   KEGG R00969

19. ATP:CMP phosphotransferase, EC 2.7.4.14
   ATP + dCMP <-> ADP + dCDP  (cytosol)
   Genes: mmp0626
   KEGG R01665

20. ATP:CMP phosphotransferase, EC 2.7.4.14
   ATP + CMP <-> ADP + CDP  (cytosol)
   Genes: mmp0626
   KEGG R00512

21. 5-Methylcytosine aminohydrolase, EC 3.5.4.1
   H + H2O + 5-Methylcytosine -> NH3 + Thymine  (cytosol)
   Genes: mmp0869
   KEGG R01411

22. (S)-Dihydroorotate amidohydrolase, EC 3.5.2.3
   H2O + S-Dihydroorotate <-> H + N-Carbamoyl-L-aspartate  (cytosol)
   Genes: mmp1009
   KEGG R01993

23. Carbon-dioxide:L-glutamine amido-ligase (ADP-forming,, EC 6.3.5.5
   H2O + 2 ATP + H2CO3 + L-Glutamine -> H + Phosphate + 2 ADP + L-Glutamate + Carbamoylphosphate  (cytosol)
   Genes: mmp1589 and mmp1013
   KEGG R00575

24. Carbamoyl-phosphate:L-aspartate carbamoyltransferase, EC 2.1.3.2
   L-Aspartate + Carbamoylphosphate -> 2 H + Phosphate + N-Carbamoyl-L-aspartate  (cytosol)
   Genes: mmp1104 or mmp1659
   KEGG R01397

25. ITP:cytidine 5'-phosphotransferase, EC 2.7.1.48
   ITP + Cytidine <-> CMP + IDP  (cytosol)
   Genes: mmp0626
   KEGG R00962

26. (S)-Dihydroorotate:(acceptor) oxidoreductase, EC 1.3.1.14, 1.3.99.11, 1.3.3.2
   NAD + S-Dihydroorotate <-> H + NADH + Orotate  (cytosol)
   KEGG R01869

27. Orotidine-5'-phosphate:pyrophosphate phosphoribosyltransferase, EC 2.4.2.10
   PRPP + Orotate -> PPi + Orotidylic_acid  (cytosol)
   Genes: mmp0079 or mmp1492
   KEGG R01870

28. Orotidine-5'-phosphate carboxy-lyase, EC 4.1.1.23
   H + Orotidylic_acid -> CO2 + UMP  (cytosol)
   Genes: mmp0602
   KEGG R00965

Subsystem: Pyrimidine metabolism